One subsystem of 1127122.3 (emmamglass/PATHGENN), a genome-scale metabolic model of Helicobacter pylori XZ274: 6 reactions and 13 genes.
The model file names no subsystems; reactions are grouped by the subsystem or pathway that their identifiers have in BiGG, VMH, KEGG or MetaCyc, so a group may be only a fragment of its pathway.
The model names genes by KEGG entries, such as fla:SY85_11130. These are probably homologs, not this organism's own genes.

reaction | equation | compartment | EC | gene rule | PMID
ATP:selenate adenylyltransferase | Selenate + ATP <-> Adenylylselenate + PPi | cytosol | 2.7.7.4 | fla:SY85_11130 or pmob:HG718_01310 or bra:BRADO1063 or ahu:A6A40_03165 or brk:CWS35_01960 or ccoi:YSU_00810 | -
Hydrogen selenide:NADP+ oxidoreductase | Selenite + 3 NADPH + 4 H+ <-> Selenide + 3 H2O + 3 NADP | cytosol | 1.8.1.-, 1.8.1.9 | hpyl:HPOK310_0519 or hey:MWE_1355 or tsh:Tsac_0928 or mhad:B586_16720 | -
methaneselenol:NADP+ oxidoreductase | Methylselenic acid + 2 NADPH + 3 H+ <-> Methaneselenol + 2 H2O + 2 NADP | cytosol | 1.8.1.9 | hpyl:HPOK310_0519 or hey:MWE_1355 or tsh:Tsac_0928 or mhad:B586_16720 | -
Selenocysteine synthase | Selenophosphate + L-Seryl-tRNA(Sec) <-> L-Selenocysteinyl-tRNA(Sec) + Phosphate + 2 H+ | cytosol | 2.9.1.1 | hey:MWE_1701 | -
Selenocystathionine L-homocysteine-lyase (deaminating) | Selenocystathionine + H2O <-> NH3 + Pyruvate + Selenohomocysteine | cytosol | 4.4.1.8 | hey:MWE_0167 | -
5-methyltetrahydropteroyltri-L-glutamate:L-selenohomocysteine Se-methyltransferase | 5-Methyltetrahydropteroyltri-L-glutamate + Selenohomocysteine <-> Tetrahydropteroyltri-L-glutamate + Selenomethionine | cytosol | 2.1.1.13, 2.1.1.14 | daa:AKL17_2636 | -

Genes: fla:SY85_11130, pmob:HG718_01310, bra:BRADO1063, ahu:A6A40_03165, brk:CWS35_01960, ccoi:YSU_00810, hpyl:HPOK310_0519, hey:MWE_1355, tsh:Tsac_0928, mhad:B586_16720, daa:AKL17_2636, hey:MWE_1701, hey:MWE_0167

Subsystem: Selenocompound metabolism